Glyoxylate and dicarboxylate metabolism in Azospirillum thiophilum
Subsystem of KBase model GCF_001305595.1, a genome-scale metabolic model of Azospirillum thiophilum. It holds 16 reactions and 33 genes.
The model file names no subsystems; reactions are grouped by the subsystem or pathway that their identifiers have in BiGG, VMH, KEGG or MetaCyc, so a group may be only a fragment of its pathway.

reaction | equation | compartment | EC | gene rule | PMID
rxn01280_c0: (R)-Glycerate:NAD+ oxidoreductase | NAD + Glycerate ⇌ NADH + H+ + Tartronate semialdehyde | cytosol | 1.1.1.60 | AL072_RS24730 and AL072_RS06875 and AL072_RS25750 and AL072_RS20875 | -
rxn01015_c0: hydroxypyruvate aldose-ketose-isomerase | Hydroxypyruvate ⇌ Tartronate semialdehyde | cytosol | 5.3.1.22 | AL072_RS19090 and AL072_RS24735 | -
rxn01281_c0: (R)-Glycerate:NADP+ oxidoreductase | NADP + Glycerate ⇌ NADPH + H+ + Tartronate semialdehyde | cytosol | 1.1.1.60 | AL072_RS24730 and AL072_RS06875 and AL072_RS25750 and AL072_RS20875 | -
rxn00336_c0: isocitrate glyoxylate-lyase (succinate-forming) | Isocitrate ⇌ Succinate + Glyoxalate | cytosol | 4.1.3.1 | AL072_RS17960 and AL072_RS23510 | -
rxn00324_c0: Glycolate:NADP+ oxidoreductase | NADP + Glycolate ⇌ NADPH + Glyoxalate + H+ | cytosol | 1.1.1.26, 1.1.1.79 | AL072_RS05440 | -
rxn00512_c0: Glycolate:NAD+ oxidoreductase | NAD + Glycolate ⇌ NADH + Glyoxalate + H+ | cytosol | 1.1.1.26, 1.1.1.29, 1.1.99.14 | AL072_RS05440 | -
rxn05734_c0: aldehyde dehydrogenase (glyoxylate, NAD) | H2O + NAD + Glyoxalate ⇌ NADH + 2 H+ + Oxalate | cytosol | - | AL072_RS26660 and AL072_RS22360 and AL072_RS32475 and AL072_RS30435 and AL072_RS23920 and AL072_RS10770 and AL072_RS17755 and AL072_RS27435 and AL072_RS25005 | -
rxn00010_c0: glyoxylate carboxy-lyase (dimerizing; tartronate-semialdehyde-forming) | 2 Glyoxalate + H+ → CO2 + Tartronate semialdehyde | cytosol | 4.1.1.47 | AL072_RS20800 | -
rxn00328_c0: 4-hydroxy-2-oxoglutarate glyoxylate-lyase (pyruvate-forming) | 4-Hydroxy-2-oxoglutarate ⇌ Pyruvate + Glyoxalate | cytosol | 4.1.3.16, 4.1.3.42 | AL072_RS28850 | -
rxn01453_c0: (R)-3-Hydroxybutanoyl-CoA:NADP+ oxidoreductase | NADP + (R)-3-Hydroxybutanoyl-CoA ⇌ NADPH + H+ + Acetoacetyl-CoA | cytosol | 1.1.1.36 | AL072_RS07390 | -
rxn00006_c0: hydrogen-peroxide:hydrogen-peroxide oxidoreductase | 2 H2O2 → 2 H2O + O2 | cytosol | 1.11.1.21, 1.11.1.6 | AL072_RS02870 and AL072_RS15280 | -
rxn00691_c0: 10-Formyltetrahydrofolate amidohydrolase | H2O + 10-Formyltetrahydrofolate → Formate + H+ + Tetrahydrofolate | cytosol | 3.5.1.10 | AL072_RS20715 | -
rxn00371_c0: Formate:NAD+ oxidoreductase | NAD + Formate → NADH + CO2 | cytosol | 1.17.1.9, 1.2.1.2 | AL072_RS27440 or AL072_RS00095 or (AL072_RS28335 and AL072_RS26540 and AL072_RS00725) | -
rxn00980_c0: 2-Phosphoglycolate phosphohydrolase | H2O + 2-Phosphoglycolate → Phosphate + Glycolate | cytosol | 3.1.3.18 | AL072_RS24550 and AL072_RS27430 and AL072_RS01840 | -
rxn00333_c0: Glycolate:oxygen 2-oxidoreductase | O2 + Glycolate → H2O2 + Glyoxalate | cytosol | 1.1.3.15 | AL072_RS01910 | -
rxn00979_c0: glycolaldehyde:NAD+ oxidoreductase | H2O + NAD + Glycolaldehyde → NADH + 2 H+ + Glycolate | cytosol | 1.2.1.21 | - | -

Genes: AL072_RS24730, AL072_RS06875, AL072_RS25750, AL072_RS20875, AL072_RS17960, AL072_RS23510, AL072_RS05440, AL072_RS19090, AL072_RS24735, AL072_RS07390, AL072_RS26660, AL072_RS22360, AL072_RS32475, AL072_RS30435, AL072_RS23920, AL072_RS10770, AL072_RS17755, AL072_RS27435, AL072_RS25005, AL072_RS02870, AL072_RS15280, AL072_RS20800, AL072_RS01910, AL072_RS28850, AL072_RS20715, AL072_RS27440, AL072_RS00095, AL072_RS28335, AL072_RS26540, AL072_RS00725, AL072_RS24550, AL072_RS27430, AL072_RS01840